One subsystem of model_lp12 (SystemsBioinformatics/pub-data), a genome-scale metabolic model of Lactiplantibacillus plantarum WCFS1: 12 reactions and 14 genes.

1. R01829 (Sedoheptulose1,7-bisphosphate<=>Glyceronephosphate+D-Erythrose4-phosphate)
   Sedoheptulose 1,7-bisphosphate <=> Glycerone phosphate + D-Erythrose 4-phosphate  (C 00001)
   Genes: lp_0330

2. R01015 (D-Glyceraldehyde3-phosphate<=>Glyceronephosphate)
   D-Glyceraldehyde 3-phosphate <=> Glycerone phosphate  (C 00001)
   Genes: lp_0791

3. R01068 (D-Fructose1,6-bisphosphate<=>Glyceronephosphate+D-Glyceraldehyde3-phosphate)
   D-Fructose 1,6-bisphosphate <=> D-Glyceraldehyde 3-phosphate + Glycerone phosphate  (C 00001)
   Genes: lp_0330

4. R01641 (Sedoheptulose7-phosphate+D-Glyceraldehyde3-phosphate<=>D-Ribose5-phosphate+D-Xylulose5-phosphate)
   D-Glyceraldehyde 3-phosphate + Sedoheptulose 7-phosphate <=> D-Xylulose 5-phosphate + D-Ribose 5-phosphate  (C 00001)
   Genes: lp_3538 or lp_0491 or lp_1083

5. R01056 (D-Ribose5-phosphate<=>D-Ribulose5-phosphate)
   D-Ribose 5-phosphate <=> D-Ribulose 5-phosphate  (C 00001)
   Genes: lp_0354 or lp_0602

6. R01529 (D-Ribulose5-phosphate<=>D-Xylulose5-phosphate)
   D-Ribulose 5-phosphate <=> D-Xylulose 5-phosphate  (C 00001)
   Genes: lp_1621

7. R01067 (D-Fructose6-phosphate+D-Glyceraldehyde3-phosphate<=>D-Erythrose4-phosphate+D-Xylulose5-phosphate)
   D-Fructose 6-phosphate + D-Glyceraldehyde 3-phosphate <=> D-Xylulose 5-phosphate + D-Erythrose 4-phosphate  (C 00001)
   Genes: lp_3538 or lp_1083 or lp_0491

8. R01061 (D-Glyceraldehyde3-phosphate+Orthophosphate+NAD+<=>3-Phospho-D-glyceroylphosphate+NADH+H+)
   D-Glyceraldehyde 3-phosphate + NAD+ + Orthophosphate <=> 3-Phospho-D-glyceroyl phosphate + H+ + NADH  (C 00001)
   Genes: lp_0789

9. R01512 (ATP+3-Phospho-D-glycerate<=>ADP+3-Phospho-D-glyceroylphosphate)
   3-Phospho-D-glycerate + ATP <=> 3-Phospho-D-glyceroyl phosphate + ADP  (C 00001)
   Genes: lp_0790

10. R00342 ((S)-Malate+NAD+<=>Oxaloacetate+NADH+H+)
   (S)-Malate + NAD+ <=> Oxaloacetate + H+ + NADH  (C 00001)
   Genes: lp_3150

11. R00341 (ATP+Oxaloacetate<=>ADP+Phosphoenolpyruvate+CO2)
   Oxaloacetate + ATP <=> CO2 + Phosphoenolpyruvate + ADP  (C 00001)
   Genes: lp_3418

12. R00214 ((S)-Malate+NAD+<=>Pyruvate+CO2+NADH+H+)
   (S)-Malate + NAD+ <=> CO2 + Pyruvate + H+ + NADH  (C 00001)
   Genes: lp_1105 or lp_1118

Genes: lp_0791, lp_3538, lp_0491, lp_1083, lp_1621, lp_0330, lp_3150, lp_3418, lp_0789, lp_0354, lp_0602, lp_1105, lp_1118, lp_0790

Subsystem: Carbon fixation in photosynthetic organisms